AGORA2 Escherichia coli KTE200: Urea cycle
Organism: Escherichia coli KTE200
9 reactions and 17 genes.

reaction | equation | compartment | EC | gene rule | PMID
N-acetylglutamate synthase | Acetyl-CoA + L-glutamate → N-acetyl-L-glutamate(2-) + CoA + H+ | cytosol | 2.3.1.1 | 1181746.3.3467_1.peg | -
Acetylornithine deacetylase, reversible | N(2)-acetyl-L-ornithine + H2O ⇌ Acetate + Ornithine | cytosol | 3.5.1.14, 3.5.1.16 | 1181746.3.1871_14.peg or 1181746.3.2301_10.peg or 1181746.3.3297_14.peg or 1181746.3.3797_8.peg | -
Glycine Amidinotransferase, Cytosolic | L-arginine + Glycine ⇌ guanidinoacetic acid + Ornithine | cytosol | 2.1.4.1 | A15A_RS22945 or A15A_RS09925 or A15A_RS03250 or A15A_RS18395 | -
ornithine carbamoyltransferase | Carbamoyl phosphate + Ornithine ⇌ L-citrulline + H+ + phosphate | cytosol | 2.1.3.3 | 1181746.3.4762_21.peg | -
Ornithine Decarboxylase | H+ + Ornithine → CO2 + Putrescine | cytosol | 4.1.1.17 | (A15A_RS07080 or WP_000839789.1) or (A15A_RS07820 or WP_001120720.1) | -
Spermidine Synthase | S-Adenosylmethioninamine + Putrescine → 5-Methylthioadenosine + H+ + Spermidine | cytosol | 2.5.1.16 | A15A_RS22410 | -
N-acetyl-g-glutamyl-phosphate reductase | 2-acetamido-5-oxopentanoate + NADP+ + phosphate ⇌ N-acetyl-L-gamma-glutamyl phosphate(3-) + H+ + NADPH | cytosol | 1.2.1.38 | 1181746.3.4465_5.peg | -
L-Glutamate 5-Semialdehyde Dehydratase (Spontaneous) | L-Glutamate 5-semialdehyde → 1-Pyrroline-5-carboxylate + H2O + H+ | cytosol | - | - | -
L-Glutamine:Pyruvate Aminotransferase | L-glutamine + Pyruvate → 2-oxoglutaramate + L-alanine | cytosol | 2.6.1.15 | WP_000069243.1 | -

Genes: 1181746.3.3467_1.peg, 1181746.3.1871_14.peg, 1181746.3.2301_10.peg, 1181746.3.3297_14.peg, 1181746.3.3797_8.peg, 1181746.3.4465_5.peg, A15A_RS22945, A15A_RS09925, A15A_RS03250, A15A_RS18395, 1181746.3.4762_21.peg, A15A_RS07080, WP_000839789.1, A15A_RS07820, WP_001120720.1, A15A_RS22410, WP_000069243.1